One subsystem of 1189613.3 (emmamglass/ProbioticsAndWomensHealth), a genome-scale metabolic model of Staphylococcus massiliensis CCUG 55927: 26 reactions and 30 genes.
The model file names no subsystems; reactions are grouped by the subsystem or pathway that their identifiers have in BiGG, VMH, KEGG or MetaCyc, so a group may be only a fragment of its pathway.
The model names genes by KEGG entries, such as ssd:SPSINT_0618. These are probably homologs, not this organism's own genes.

reaction | equation | compartment | EC | gene rule | PMID
D-Glycerate Dehydrogenase | Glycerate + NAD <-> Hydroxypyruvate + NADH + H+ | cytosol | 1.1.1.26, 1.1.1.29, 1.1.1.81 | ssd:SPSINT_0618 or baci:B1NLA3E_11100 or sff:FOB90_05045 | -
Serine--Glyoxylate Aminotransferase | L-Serine + Glyoxalate <-> Glycine + Hydroxypyruvate | cytosol | 2.6.1.45 | mko:MKLM6_1746 | -
Glycine Transaminase | L-Glutamate + Glyoxalate <-> 2-Oxoglutarate + Glycine | cytosol | 2.6.1.4, 2.6.1.44 | mko:MKLM6_1746 | -
Glycine-Cleavage Complex (Lipoylprotein), Mitochondrial | Glycine + H+ + Lipoylprotein <-> CO2 + S-Aminomethyldihydrolipoylprotein | cytosol | 1.4.4.2 | sue:SAOV_1536 or slg:SLGD_01380 | -
S-Aminomethyldihydrolipoylprotein:(6S)-Tetrahydrofolate Aminomethyltransferase (Ammonia-Forming) | S-Aminomethyldihydrolipoylprotein + Tetrahydrofolate <-> Dihydrolipolprotein + NH3 + 5-10-Methylenetetrahydrofolate | cytosol | 2.1.2.10 | spet:CEP67_02160 | -
5,10-Methylenetetrahydrofolate:glycine hydroxymethyltransferase | L-Serine + Tetrahydrofolate <-> H2O + Glycine + 5-10-Methylenetetrahydrofolate | cytosol | 2.1.2.1 | scv:A4G25_12085 | -
Acetyl-Coa:Glycine C-Acetyltransferase | Acetyl-CoA + Glycine <-> L-2-Amino-acetoacetate + CoA | cytosol | 2.3.1.29 | sxl:SXYLSMQ121_2215 | -
L-Threonine:NAD+ oxidoreductase | NAD + L-Threonine <-> NADH + H+ + L-2-Amino-acetoacetate | cytosol | 1.1.1.103 | fek:C1H87_02770 | -
5-aminolevulinate synthase | Glycine + H+ + Succinyl-CoA <-> CoA + CO2 + 5-Aminolevulinate | cytosol | 2.3.1.37 | sue:SAOV_2045 | -
dihydrolipoylprotein:NAD+ oxidoreductase | NAD + Dihydrolipolprotein <-> Lipoylprotein + NADH + H+ | cytosol | 1.8.1.4 | sxo:SXYL_01337 or scoh:BZ166_00400 | -
Serine--Pyruvate Aminotransferase | Pyruvate + L-Serine <-> L-Alanine + Hydroxypyruvate | cytosol | 2.6.1.51 | mko:MKLM6_1746 | -
D-Glycerate Dehydrogenase | NADP + Glycerate <-> NADPH + H+ + Hydroxypyruvate | cytosol | 1.1.1.79, 1.1.1.81 | baci:B1NLA3E_11100 | -
L-Serine Ammonia-Lyase | L-Serine -> NH3 + Pyruvate | cytosol | 4.2.1.13, 4.3.1.17, 4.3.1.19 | schr:DWB92_02205 or sscz:RN70_08185 or smus:C7J88_06235 or smus:C7J88_04565 or skl:C7J89_09700 | -
Creatine amidinohydrolase | Creatine + H2O -> Sarcosine + Urea | cytosol | 3.5.3.3 | kfv:AS188_03515 or mamo:A6B35_32655 | -
ATP:L-homoserine O-phosphotransferase | L-Homoserine + ATP -> O-Phospho-L-homoserine + ADP + H+ | cytosol | 2.7.1.39 | skl:C7J89_09170 | -
O-Phospho-L-homoserine phospho-lyase (adding water) | H2O + O-Phospho-L-homoserine -> L-Threonine + Phosphate | cytosol | 4.2.3.1, 4.2.99.2 | scar:DWB96_07725 | -
L-serine dehydratase | L-Threonine -> NH3 + 2-Oxobutyrate | cytosol | 4.3.1.19 | smus:C7J88_04565 | -
Phosphoglycerate Dehydrogenase | NAD + 3-Phosphoglycerate <-> 3-Phosphonooxypyruvate + NADH + H+ | cytosol | 1.1.1.95 | sscu:CEP64_04660 | -
Homoserine Dehydrogenase | NAD + L-Homoserine <-> NADH + H+ + L-Aspartate4-semialdehyde | cytosol | 1.1.1.3 | scap:AYP1020_0636 | -
Aspartate-Semialdehyde Dehydrogenase | 4-Phospho-L-aspartate + NADPH + H+ <-> L-Aspartate4-semialdehyde + NADP + Phosphate | cytosol | 1.2.1.11 | sxl:SXYLSMQ121_1394 or kci:CKCE_0405 | -
Homoserine Dehydrogenase | NADP + L-Homoserine <-> NADPH + H+ + L-Aspartate4-semialdehyde | cytosol | 1.1.1.3 | scap:AYP1020_0636 | -
Tryptophan Synthase | L-Serine + Indoleglycerol phosphate <-> H2O + L-Tryptophan + Glyceraldehyde3-phosphate | cytosol | 4.2.1.20 | spet:CEP67_01490 | -
Betaine-Aldehyde Dehydrogenase | Betaine aldehyde + H2O + NAD <-> BET + NADH + 2 H+ | cytosol | 1.2.1.8 | swa:A284_01375 | -
P-Cumic Alcohol:Nadp+ Oxidoreductase | H2O + NADP + Betaine aldehyde <-> NADPH + 2 H+ + BET | cytosol | 1.2.1.8 | swa:A284_01375 | -
R09800 | Ectoine + H2O <-> (2S)-2-acetamido-4-aminobutanoate | cytosol | 3.5.4.44 | bfd:NCTC4823_03387 | -
Aspartate Kinase | ATP + L-Aspartate <-> ADP + 4-Phospho-L-aspartate | cytosol | 2.7.2.4 | slg:SLGD_01571 | -

Subsystem: Glycine, serine and threonine metabolism